One subsystem of 1262761.0 (lanl/friendlyNets), a genome-scale metabolic model of Butyrivibrio sp. CAG:318: 13 reactions and 8 genes.
The model file names no subsystems; reactions are grouped by the subsystem or pathway that their identifiers have in BiGG, VMH, KEGG or MetaCyc, so a group may be only a fragment of its pathway.

1. L-aspartate-4-semialdehyde hydro-lyase [adding pyruvate and cyclizing; (2S,4S)-4-hydroxy-2,3,4,5-tetrahydrodipicolinate-forming], EC 4.3.3.7
   Pyruvate + L-Aspartate4-semialdehyde <=> (2S,4S)-4-Hydroxy-2,3,4,5-tetrahydrodipicolinate + H2O + H+  (cytosol)
   Genes: CDC40273.1

2. 2,3,4,5-tetrahydrodipicolinate:NADP+ 4-oxidoreductase
   H2O + NADP + tetrahydrodipicolinate <=> NADPH + H+ + (2S,4S)-4-Hydroxy-2,3,4,5-tetrahydrodipicolinate  (cytosol)
   Genes: CDC40271.1

3. 2,3,4,5-tetrahydrodipicolinate:NAD+ 4-oxidoreductase, EC 1.17.1.8
   H2O + NAD + tetrahydrodipicolinate <=> NADH + H+ + (2S,4S)-4-Hydroxy-2,3,4,5-tetrahydrodipicolinate  (cytosol)
   Genes: CDC40271.1

4. rxn03012, EC 3.5.99.-
   L-2-Amino-6-oxopimelate => H2O + H+ + tetrahydrodipicolinate  (cytosol)

5. 2,3,4,5-Tetrahydrodipicolinate:NADP+ oxidoreductase, EC 1.3.1.26
   NADP + tetrahydrodipicolinate <=> NADPH + H+ + Dihydrodipicolinate  (cytosol)
   Genes: CDC40271.1

6. Acetyl-CoA:L-2,3,4,5-tetrahydrodipicolinate N2-acetyltransferase, EC 2.3.1.89
   H2O + Acetyl-CoA + tetrahydrodipicolinate => CoA + L-2-Acetamido-6-oxopimelate  (cytosol)

7. Acetyl-L,L-diaminopimelate aminotransferase, EC 2.6.1.-
   L-2-Acetamido-6-oxopimelate + L-Glutamate => N-acetyl-LL-2,6-diaminopimelate + 2-Oxoglutarate  (cytosol)

8. LL-2,6-diaminoheptanedioate:2-oxoglutarate aminotransferase, EC 2.6.1.83
   2-Oxoglutarate + LL-2,6-Diaminopimelate => tetrahydrodipicolinate + H2O + L-Glutamate + H+  (cytosol)
   Genes: CDC37737.1

9. N6-Acetyl-LL-2,6-diaminoheptanedioate amidohydrolase, EC 3.5.1.47
   H2O + N-acetyl-LL-2,6-diaminopimelate => Acetate + LL-2,6-Diaminopimelate  (cytosol)

10. LL-2,6-Diaminoheptanedioate 2-epimerase, EC 5.1.1.7
   LL-2,6-Diaminopimelate <=> meso-2,6-Diaminopimelate  (cytosol)
   Genes: CDC37735.1

11. UDP-N-acetylmuramoyl-L-alanyl-D-glutamate:(L)-meso-2,6-diaminoheptanedioate gamma-ligase (ADP-forming), EC 6.3.2.13
   UDP-N-acetylmuramoyl-L-alanyl-D-glutamate + ATP + meso-2,6-Diaminopimelate => UDP-N-acetylmuramoyl-L-alanyl-D-gamma-glutamyl-meso-2-6-diaminopimelate + ADP + Phosphate + H+  (cytosol)
   Genes: CDC36062.1

12. UDP-N-acetylmuramoyl-L-alanyl-D-glutamyl-meso-2,6-diaminoheptanedioate:D-alanyl-D-alanine ligase(ADP-forming), EC 6.3.2.10, 6.3.2.15
   ATP + Ala-Ala + UDP-N-acetylmuramoyl-L-alanyl-D-gamma-glutamyl-meso-2-6-diaminopimelate => ADP + Phosphate + H+ + UDP-N-acetylmuramoyl-L-alanyl-D-glutamyl-6-carboxy-L-lysyl-D-alanyl- D-alanine  (cytosol)
   Genes: CDC36066.1

13. meso-2,6-diaminoheptanedioate carboxy-lyase (L-lysine-forming), EC 4.1.1.20
   H+ + meso-2,6-Diaminopimelate => CO2 + L-Lysine  (cytosol)
   Genes: CDC38765.1 or CDC39362.1

Subsystem: Lysine biosynthesis